Transport, Outer Membrane Porin in an organism or community that the file does not name
Subsystem of 2025-01-21-mbm-glucose-gf (C-CoMP-STC/GEM-mit1002), a genome-scale metabolic model of an organism or community that the file does not name. It holds 8 reactions and 4 genes.
The model file names no subsystems; reactions are grouped by the subsystem or pathway that their identifiers have in BiGG, VMH, KEGG or MetaCyc, so a group may be only a fragment of its pathway.

1. Ammonia transport via diffusion (rxn05466_c0)
   NH3 [extracellular space] <-> NH3 [cytosol]
   Genes: 400_gene

2. Potassium uptake (rxn05206_c0), EC 1.A.1.-.-
   K+ [extracellular space] <-> K+ [cytosol]
   Genes: 1534_gene and 2407_gene and 3234_gene

3. O2 transport via diffusion (rxn05468_c0)
   O2 [extracellular space] -> O2 [cytosol]

4. CO2 transporter via diffusion (rxn05467_c0)
   CO2 [extracellular space] <-> CO2 [cytosol]

5. ethanol transport via diffusion (extracellular to periplasm) (rxn08428_c0)
   Ethanol [cytosol] <-> Ethanol [extracellular space]

6. sulfite transport via diffusion (extracellular to periplasm) (rxn09260_c0)
   Sulfite [cytosol] <-> Sulfite [extracellular space]

7. thiosulfate transport via diffusion (extracellular to periplasm) (rxn09330_c0)
   H2S2O3 [cytosol] <-> H2S2O3 [extracellular space]

8. magnesium transport in/out via permease (no H+) (rxn05616_c0), EC 1.A.35.-.-
   Mg [extracellular space] -> Mg [cytosol]

Genes: 400_gene, 1534_gene, 2407_gene, 3234_gene